Glutathione metabolism in Staphylococcus aureus subsp aureus CIGC345D
Subsystem of AGORA2 Staphylococcus aureus subsp aureus CIGC345D, a genome-scale metabolic model of Staphylococcus aureus subsp aureus CIGC345D, version 2.01. It holds 6 reactions and 4 genes.

1. (5-Glutamyl)-peptide:amino-acid 5-glutamyltransferase (5GLUP5T1), EC 2.3.2.2
   L-3-Cyanoalanine + L-glutamate + H+ <=> gamma-Glutamyl-beta-cyanoalanine + H2O  (cytosol)
   Genes: DH57_RS08405

2. (5-Glutamyl)-peptide:amino-acid 5-glutamyltransferase (5GLUP5T2), EC 2.3.2.2
   L-3-Cyanoalanine + L-glutamate + 2 H+ => gamma-Glutamyl-3-aminopropiononitrile + CO2 + H2O  (cytosol)
   Genes: DH57_RS08405

3. Alanyl Aminopeptidase (Cys-Gly) (AMPTASECG), EC 3.4.11.1, 3.4.11.2, 3.4.11.23, 3.4.13.-, 3.4.13.18
   L-cysteinylglycine + H2O => L-cysteine + Glycine  (cytosol)
   Genes: DH57_RS15620 or DH57_RS10875 or DH57_RS13750

4. Gamma-Glutamylcysteine Synthetase (GLUCYS), EC 6.3.2.2
   ATP + L-cysteine + L-glutamate => ADP + gamma-L-Glutamyl-L-cysteine + H+ + phosphate  (cytosol)

5. Glutathione Synthetase (GTHS), EC 6.3.2.3
   ATP + gamma-L-Glutamyl-L-cysteine + Glycine => ADP + Reduced glutathione + H+ + phosphate  (cytosol)

6. Gamma-glutamyltransferase (GGTA), EC 2.3.2.2
   L-cysteinylglycine + L-glutamate => Reduced glutathione + H2O  (cytosol)
   Genes: DH57_RS08405

Genes: DH57_RS08405, DH57_RS15620, DH57_RS10875, DH57_RS13750